One subsystem of Model Exported from COBRA Toolbox (emilpaulitz/PCM), a genome-scale metabolic model of Arabidopsis thaliana: 3 reactions and 6 genes.

1. acetyl-CoA:L-serine O-acetyltransferase, EC 2.3.1.30
   [FA0705] CoA 2:0 [Acetyl coenzyme A] + Serine -> CoA + O-Acetyl-L-serine  (chloroplast)
   Genes: LOC25489102

2. O3-Acetyl-L-serine acetate-lyase (adding hydrogen sulfide), EC 2.5.1.47
   O-Acetyl-L-serine + Hydrogen selenide -> Acetate + H+, proton + L-Selenocysteine  (chloroplast)
   Genes: LOC11436945 or LOC11438453 or LOC11443458 or lcl_NC_053045.1_prot_XP_024638054.1_3820

3. selenocystathionine L-homocysteine-lyase (deaminating), EC 4.4.1.13
   H2O, water + L-Selenocystathionine -> Ammonia + Pyruvate + Selenohomocysteine  (chloroplast)
   Genes: CBL

Subsystem: MetaCyc:seleno-amino acid biosynthesis (plants)